Cardiolipin Biosynthesis CL(15:0/18:0/a-21:0/i-24:0) (SMP0221848, PW223541)

Organism: Homo sapiens
Category: Metabolite Pathway / Metabolic

Description
Cardiolipin (CL) is an important component of the inner mitochondrial membrane where it constitutes about 20% of the total lipid composition. It is essential for the optimal function of numerous enzymes that are involved in mitochondrial energy metabolism (Wikipedia). Cardiolipin biosynthesis occurs mainly in the mitochondria, but there also exists an alternative synthesis route for CDP-diacylglycerol that takes place in the endoplasmic reticulum. This second route may supplement this pathway. All membrane-localized enzymes are coloured dark green in the image. First, dihydroxyacetone phosphate (or glycerone phosphate) from glycolysis is used by the cytosolic enzyme glycerol-3-phosphate dehydrogenase [NAD(+)] to synthesize sn-glycerol 3-phosphate. Second, the mitochondrial outer membrane enzyme glycerol-3-phosphate acyltransferase esterifies an acyl-group to the sn-1 position of sn-glycerol 3-phosphate to form 1-acyl-sn-glycerol 3-phosphate (lysophosphatidic acid or LPA). Third, the enzyme 1-acyl-sn-glycerol-3-phosphate acyltransferase converts LPA into phosphatidic acid (PA or 1,2-diacyl-sn-glycerol 3-phosphate) by esterifying an acyl-group to the sn-2 position of the glycerol backbone. PA is then transferred to the inner mitochondrial membrane to continue cardiolipin synthesis. Fourth, magnesium-dependent phosphatidate cytidylyltransferase catalyzes the conversion of PA into CDP-diacylglycerol. Fifth, CDP-diacylglycerol--glycerol-3-phosphate 3-phosphatidyltransferase synthesizes phosphatidylglycerophosphate (PGP). Sixth, phosphatidylglycerophosphatase and protein-tyrosine phosphatase dephosphorylates PGP to form phosphatidylglycerol (PG). Last, cardiolipin synthase catalyzes the synthesis of cardiolipin by transferring a phosphatidyl group from a second CDP-diacylglycerol to PG. It requires a divalent metal cation cofactor.

Proteins
Glycerol-3-phosphate dehydrogenase [NAD(+)], cytoplasmic (GPD1, P21695); 1-Acyl-sn-glycerol-3-phosphate acyltransferase epsilon (AGPAT5, Q9NUQ2); Phosphatidate cytidylyltransferase 2 (CDS2, O95674); CDP-diacylglycerol--glycerol-3-phosphate 3-phosphatidyltransferase, mitochondrial (PGS1, Q32NB8); Phosphatidylglycerophosphatase and protein-tyrosine phosphatase 1 (PTPMT1, Q8WUK0); Cardiolipin synthase (CRLS1, Q9UJA2); Glycerol-3-phosphate acyltransferase

Genes in the diagram
GPAM

Metabolites
CDP-DG(15:0/15:0); Coenzyme A; Cytidine monophosphate; Cytidine triphosphate; Dihydroxyacetone phosphate; Glycerol 3-phosphate; Hydrogen Ion; LysoPA(15:0/0:0); NAD; NADH; Oleoyl-CoA; PA(15:0/15:0); PG(16:0/16:0); PGP(15:0/15:0); Phosphate; Pyrophosphate; Tetradecanoyl-CoA ; Water

Reactions among these elements
1. Dihydroxyacetone phosphate + NADH => Glycerol 3-phosphate + NAD; catalyst: Glycerol-3-phosphate dehydrogenase [NAD(+)], cytoplasmic (GPD1)
2. CDP-DG(15:0/15:0) + Glycerol 3-phosphate => PGP(15:0/15:0) + Cytidine monophosphate; catalyst: CDP-diacylglycerol--glycerol-3-phosphate 3-phosphatidyltransferase, mitochondrial

References
PMID 16678169, PMID 21173190, PMID 22409430, PMID 18238778, PMID 16460752, PMID 24549054, PMID 7772607, PMID 14702039, PMID 17974005